Murein Biosynthesis in Massilibacterium senegalense mt8
Subsystem of EMBL GEMs Massilibacterium senegalense mt8, a genome-scale metabolic model of Massilibacterium senegalense mt8. It holds 8 reactions and 4 genes.
The model file names no subsystems; reactions are grouped by the subsystem or pathway that their identifiers have in BiGG, VMH, KEGG or MetaCyc, so a group may be only a fragment of its pathway.

reaction | equation | compartment | EC | gene rule | PMID
Murein D,D-carboxypeptidase (murein5p3p) (periplasm) | H2O + Two linked disacharide pentapeptide and tripeptide murein units (uncrosslinked, middle of chain) → D-Alanine + Two linked disacharide tetrapeptide and tripeptide murein units (uncrosslinked, middle of chain) | periplasm | 3.4.16.4 | WP_062201402.1 | -
Murein polymerizing transglycosylase | 2 Undecaprenyl-diphospho-N-acetylmuramoyl-(N-acetylglucosamine)-L-ala-D-glu-meso-2,6-diaminopimeloyl-D-ala-D-ala [cytosol] → 2 H+ [cytosol] + 2 Undecaprenyl diphosphate [cytosol] + Two linked disacharide pentapeptide murein units (uncrosslinked, middle of chain) [periplasm] | several | - | WP_062197766.1 or WP_074018191.1 | -
Murein crosslinking transpeptidase 1A:(A2pm->D-ala) (periplasm) | Two linked disacharide pentapeptide murein units (uncrosslinked, middle of chain) → D-Alanine + Two disacharide linked murein units, pentapeptide crosslinked tetrapeptide (A2pm->D-ala) (middle of chain) | periplasm | - | WP_062198627.1 | -
Murein D,D-carboxypeptidase (murein5px4p) (periplasm) | H2O + Two disacharide linked murein units, pentapeptide crosslinked tetrapeptide (A2pm->D-ala) (middle of chain) → D-Alanine + Two disacharide linked murein units, tetrapeptide corsslinked tetrapeptide (A2pm->D-ala) (middle of chain) | periplasm | 3.4.16.4 | WP_062201402.1 | -
Murein crosslinking transpeptidase 1B:(A2pm->A2pm) (periplasm) | Two linked disacharide pentapeptide murein units (uncrosslinked, middle of chain) → D-Alanyl-D-alanine + Two disacharide linked murein units, pentapeptide corsslinked tripeptide (A2pm->A2pm) (middle of chain) | periplasm | - | WP_062198627.1 | -
Murein L,D-carboxypeptidase (murein5px3p) (periplasm) | H2O + Two disacharide linked murein units, pentapeptide corsslinked tripeptide (A2pm->A2pm) (middle of chain) → D-Alanyl-D-alanine + Two disacharide linked murein units, tripeptide crosslinked tripeptide (A2pm->A2pm) (middle of chain) | periplasm | 3.4.17.13 | - | -
Murein D,D-carboxypeptidase (murein5p5p) (periplasm) | H2O + Two linked disacharide pentapeptide murein units (uncrosslinked, middle of chain) → D-Alanine + Two linked disacharide pentapeptide and tetrapeptide murein units (uncrosslinked, middle of chain) | periplasm | 3.4.16.4 | WP_062201402.1 | -
Murein D,D-carboxypeptidase (murein5p4p) (periplasm) | H2O + Two linked disacharide pentapeptide and tetrapeptide murein units (uncrosslinked, middle of chain) → D-Alanine + Two linked disacharide tetrapeptide murein units (uncrosslinked, middle of chain) | periplasm | 3.4.16.4 | WP_062201402.1 | -